# Porphyrin metabolism - Bartonella tribocorum CIP 105476
KEGG pathway btr00860
Organism: Bartonella tribocorum CIP 105476 (Prokaryotes > Bacteria > Alphaproteobacteria > Bartonella)
Projected from a reference pathway through KEGG orthologs, so not all of it need apply to this organism.
Class: Metabolism > Metabolism of cofactors and vitamins

[Reactions]
* Hydrogenobyrinate a,c diamide => Cob(II)yrinate a,c diamide. Hydrogenobyrinate a,c diamide + Cobalt ion + ATP + H2O <=> Cob(II)yrinate a,c diamide + Orthophosphate + ADP + H+ (R05227, EC 6.6.1.2). Catalysed by cobaltochelatase CobS: cobS (BT_2554); cobaltochelatase CobT: cobT2 (BT_2555).
* L-Glutamate => L-Glutamyl-tRNA(Glu). tRNA(Glu) + L-Glutamate + ATP <=> L-Glutamyl-tRNA(Glu) + Diphosphate + AMP (R05578, EC 6.1.1.17). Catalysed by glutamyl-tRNA synthetase: gltX1 (BT_0931), gltX2 (BT_0938).
* Dimethylbenzimidazole => N1-(5-Phospho-alpha-D-ribosyl)-5,6-dimethylbenzimidazole. Nicotinate D-ribonucleotide + Dimethylbenzimidazole <=> Nicotinate + N1-(5-Phospho-alpha-D-ribosyl)-5,6-dimethylbenzimidazole + H+ (R04148, EC 2.4.2.21). Catalysed by nicotinate-nucleotide--dimethylbenzimidazole phosphoribosyltransferase: cobT1 (BT_1128).
* Cob(II)yrinate a,c diamide => Cob(I)yrinate a,c diamide. 2 Cob(II)yrinate a,c diamide + Reduced FMN <=> 2 Cob(I)yrinate a,c diamide + FMN + 2 H+ (R05218, EC 1.16.8.-). Catalysed by cob(II)yrinic acid a,c-diamide reductase: nmoB (BT_1346).
* Heme => Heme O. Heme + H2O + trans,trans-Farnesyl diphosphate <=> Heme O + Diphosphate (R07411, EC 2.5.1.141). Catalysed by heme o synthase: cyoE (BT_0654).
* Heme O => Heme A. Heme O + H2O + 2 Acceptor <=> Heme A + 2 Reduced acceptor (R07412, EC 1.17.99.9). Catalysed by heme a synthase: cox15 (BT_1320).
